Vitamin B2 metabolism in Shigella flexneri K 272
Subsystem of AGORA2 Shigella flexneri K 272, a genome-scale metabolic model of Shigella flexneri K 272, version 2.01. It holds 14 reactions and 13 genes.

1. 3,4-Dihydroxy-2-butanone-4-phosphate synthase (DB4PS), EC 4.1.99.12
   D-ribulose 5-phosphate(2-) → 3,4-dihydroxy-2-butanone 4-phosphate + Formate + proton  (cytosol)
   Genes: 766148.3.3863_6.peg

2. riboflavin synthase (RBFSa), EC 2.5.1.9
   4-(1-D-Ribitylamino)-5-aminouracil + 3,4-dihydroxy-2-butanone 4-phosphate → 6,7-Dimethyl-8-(1-D-ribityl)lumazine + 2 Water + hydrogenphosphate  (cytosol)
   Genes: 766148.3.676_8.peg

3. riboflavin synthase (RBFSb), EC 2.5.1.9
   2 6,7-Dimethyl-8-(1-D-ribityl)lumazine → 4-(1-D-Ribitylamino)-5-aminouracil + Riboflavin  (cytosol)
   Genes: 766148.3.2372_10.peg

4. Riboflavin Kinase (RBFK), EC 2.7.1.26
   ATP + Riboflavin → ADP + FMN + proton  (cytosol)
   Genes: 766148.3.375_17_19.peg

5. FMN Adenylyltransferase (FMNAT), EC 2.7.7.2
   ATP + FMN + proton → Flavin adenine dinucleotide oxidized + Diphosphate  (cytosol)
   Genes: 766148.3.375_17_19.peg

6. FMN reductase (FMNRx), EC 1.5.1.29
   FMN + proton + Nicotinamide adenine dinucleotide - reduced → Reduced FMN + Nicotinamide adenine dinucleotide  (cytosol)
   Genes: SFK272_RS06910

7. diaminohydroxyphosphoribosylaminopryrimidine deaminase (25drapp) (DHPPDA2), EC 3.5.4.26
   2,5-Diamino-6-(ribosylamino)-4-(3H)-pyrimidinone 5-phosphate + Water + proton → 5-Amino-6-(5-phosphoribosylamino)uracil + Ammonium  (cytosol)
   Genes: 766148.3.675_2_5.peg

8. 5-amino-6-(5-phosphoribosylamino)uracil reductase (APRAUR), EC 1.1.1.193
   5-Amino-6-(5-phosphoribosylamino)uracil + proton + Nicotinamide adenine dinucleotide phosphate - reduced → 5-Amino-6-(5-phosphoribitylamino)uracil + Nicotinamide adenine dinucleotide phosphate  (cytosol)
   Genes: 766148.3.675_2_5.peg

9. pyrimidine phosphatase (PMDPHT), EC 3.1.3.-
   5-Amino-6-(5-phosphoribitylamino)uracil + Water → 4-(1-D-Ribitylamino)-5-aminouracil + hydrogenphosphate  (cytosol)

10. Ferroxidase (FERO), EC 1.16.3.1
   4 Fe2+ + 4 proton + O2 → 4 Fe3+ + 2 Water  (cytosol)
   Genes: SFK272_RS05605

11. GTP cyclohydrolase II (GTPCII), EC 3.5.4.25
   GTP + 3 Water → 2,5-Diamino-6-hydroxy-4-(5-phosphoribosylamino)-pyrimidine + Formate + 2 proton + Diphosphate  (cytosol)
   Genes: 766148.3.1889.peg

12. diaminohydroxyphosphoribosylaminopyrimidine deaminase (DHPPDA), EC 3.5.4.26
   2,5-Diamino-6-hydroxy-4-(5-phosphoribosylamino)-pyrimidine + Water + proton → 5-Amino-6-(5-phosphoribosylamino)uracil + Ammonium  (cytosol)
   Genes: SFK272_RS03250 and SFK272_RS03250

13. GTP diphosphokinase (GTPDPK), EC 2.7.6.5
   ATP + GTP → AMP + Guanosine 3-diphosphate 5-triphosphate + proton  (cytosol)
   Genes: SFK272_RS17440 or SFK272_RS22430

14. 5-Nucleotidase (dTMP) (NTD5_a), EC 3.1.3.35, 3.1.3.5, 3.1.3.89
   Water + NMN → hydrogenphosphate + N-Ribosylnicotinamide  (cytosol)
   Genes: SFK272_RS03675 or SFK272_RS20115

Genes: 766148.3.675_2_5.peg, 766148.3.3863_6.peg, SFK272_RS03250, SFK272_RS05605, 766148.3.375_17_19.peg, SFK272_RS06910, 766148.3.1889.peg, SFK272_RS17440, SFK272_RS22430, SFK272_RS03675, SFK272_RS20115, 766148.3.676_8.peg, 766148.3.2372_10.peg